Folate metabolism in Salmonella enterica subsp enterica serovar Agona str 30 H 04
Subsystem of AGORA2 Salmonella enterica subsp enterica serovar Agona str 30 H 04, a genome-scale metabolic model of Salmonella enterica subsp enterica serovar Agona str 30 H 04, version 2.01. It holds 28 reactions and 29 genes.

1. 4-amino-4-deoxychorismate synthase (ADCS), EC 2.6.1.85
   chorismate + L-glutamine => 4-amino-4-deoxychorismate + L-glutamate  (cytosol)
   Genes: 1265661.3.2788_22.peg or 1265661.3.3603_21.peg
   MetaNetX MNXR30623

2. 4-aminobenzoate synthase (ADCL), EC 4.1.3.38
   4-amino-4-deoxychorismate => 4-Aminobenzoate + proton + Pyruvate  (cytosol)
   Genes: 1265661.3.4416.peg
   MetaNetX MNXR467

3. dihydropteroate synthase (DHPS), EC 2.5.1.15
   2-Amino-4-hydroxy-6-hydroxymethyl-7,8-dihydropteridine + 4-Aminobenzoate => Dihydropteroate + Water  (cytosol)
   Genes: (WP_000764711.1 or SA30_RS10195) or WP_000445179.1
   MetaNetX MNXR1587

4. dihydrofolate synthase (DHFS), EC 6.3.2.12
   ATP + Dihydropteroate + L-glutamate => ADP + 7,8-Dihydrofolate + proton + hydrogenphosphate  (cytosol)
   Genes: 1265661.3.840_11_19.peg
   MetaNetX MNXR32670

5. dihydrofolate reductase (DHFOR2), EC 1.5.1.3
   7,8-Dihydrofolate + Nicotinamide adenine dinucleotide phosphate <=> Folate + Nicotinamide adenine dinucleotide phosphate - reduced  (cytosol)
   Genes: SA30_RS06205 or WP_000624379.1
   MetaNetX MNXR2269

6. Dihydrofolate Reductase (DHFR), EC 1.5.1.3
   7,8-Dihydrofolate + proton + Nicotinamide adenine dinucleotide phosphate - reduced <=> Nicotinamide adenine dinucleotide phosphate + 5,6,7,8-Tetrahydrofolate  (cytosol)
   Genes: 1265661.3.1267_12.peg
   Rhea 15012; KEGG R00939; MetaNetX MNXR97401

7. 5-Formyltetrahydrofolate:L-glutamate N-formiminotransferase (5MTHFGLUNFT)
   5-formyltetrahydrofolate(2-) + L-glutamate <=> proton + N-Formyl-L-glutamate + 5,6,7,8-Tetrahydrofolate  (cytosol)
   Genes: SA30_RS23515 or WP_001285165.1

8. TetrahydrofolateL-glutamate gamma-ligase (ADP-forming) (FPGS_tm), EC 6.3.2.17
   ATP + L-glutamate + 5,6,7,8-Tetrahydrofolate => ADP + proton + hydrogenphosphate + Tetrahydrofolyl-[Glu](2)  (cytosol)
   Genes: 1265661.3.840_11_19.peg
   MetaNetX MNXR82872

9. Glutamate formiminotransferase (EC 2.1.2.5) @ Glutamate formyltransferase (GLUFORT)
   5-Formiminotetrahydrofolate + L-glutamate <=> N-Formimidoyl-L-glutamate + proton + 5,6,7,8-Tetrahydrofolate  (cytosol)
   Genes: SA30_RS23515 or WP_001285165.1
   MetaNetX MNXR32839

10. Glycine Cleavage System (GLYCL), EC 2.1.2.10
   Glycine + Nicotinamide adenine dinucleotide + 5,6,7,8-Tetrahydrofolate => Carbon dioxide + 5,10-Methylenetetrahydrofolate + Nicotinamide adenine dinucleotide - reduced + Ammonium  (cytosol)
   Genes: WP_000972961.1 or (WP_001028589.1 or SA30_RS11100)
   MetaNetX MNXR83036

11. methylenetetrahydrofolate reductase NADPH2 (METFR), EC 1.5.1.20
   5-Methyltetrahydrofolate + Nicotinamide adenine dinucleotide phosphate <=> 2 proton + 5,10-Methylenetetrahydrofolate + Nicotinamide adenine dinucleotide phosphate - reduced  (cytosol)
   Genes: SA30_RS19555 or WP_000007508.1
   MetaNetX MNXR3645

12. Methylenetetrahydrofolate Dehydrogenase (NADP) (MTHFD), EC 1.5.1.5
   5,10-Methylenetetrahydrofolate + Nicotinamide adenine dinucleotide phosphate <=> 5,10-Methenyltetrahydrofolate + Nicotinamide adenine dinucleotide phosphate - reduced  (cytosol)
   Genes: SA30_RS05345 and SA30_RS05345
   Rhea 22815; KEGG R01220; MetaNetX MNXR101749

13. aminomethyltransferase (FOMETR)
   5-formyltetrahydrofolate(2-) + proton <=> Water + 5,10-Methenyltetrahydrofolate  (cytosol)
   Genes: WP_001028589.1 or SA30_RS11100
   MetaNetX MNXR2272

14. Methenyltetrahydrofolate Cyclohydrolase (MTHFC), EC 3.5.4.9
   Water + 5,10-Methenyltetrahydrofolate <=> 10-Formyltetrahydrofolate + proton  (cytosol)
   Genes: SA30_RS05345 and SA30_RS05345
   Rhea 23703; KEGG R01655; MetaNetX MNXR101748

15. Folylpolyglutamate Synthetase (10Fthf) (FPGS7), EC 6.3.2.17
   10-Formyltetrahydrofolate + ATP + 4 L-glutamate => 10-formyltetrahydrofolate-[Glu](5) + ADP + 3 Water + proton + hydrogenphosphate  (cytosol)
   Genes: SA30_RS04025 and SA30_RS04025
   MetaNetX MNXR81305

16. formyltetrahydrofolate deformylase (FTHFD), EC 3.5.1.10
   10-Formyltetrahydrofolate + Water => Formate + proton + 5,6,7,8-Tetrahydrofolate  (cytosol)
   Genes: SA30_RS13915 or WP_001191152.1
   MetaNetX MNXR2317

17. rxn03005 (THFHL)
   N2-Formyl-N1-(5-phospho-D-ribosyl)glycinamide + 2 proton + 5,6,7,8-Tetrahydrofolate <=> N1-(5-Phospho-D-ribosyl)glycinamide + Water + 5,10-Methenyltetrahydrofolate  (cytosol)
   Genes: WP_001028589.1 or SA30_RS11100

18. dihydropteroate synthase (FOLD3), EC 2.5.1.15
   2-Amino-4-hydroxy-6-hydroxymethyl-7,8-dihydropteridine diphosphate + 4-Aminobenzoate => Dihydropteroate + Diphosphate  (cytosol)
   Genes: 1265661.3.2100.peg
   MetaNetX MNXR69004

19. Meso-diaminopimelate D-dehydrogenase (DAPMDH), EC 1.4.1.16
   meso-2,6-Diaminoheptanedioate + Water + Nicotinamide adenine dinucleotide phosphate <=> proton + L-2-Amino-6-oxopimelate + Nicotinamide adenine dinucleotide phosphate - reduced + Ammonium  (cytosol)
   Genes: 1265661.3.210.peg
   MetaNetX MNXR93769

20. Dihydroneopterin triphosphate pyrophosphatase (DNTPPA), EC 3.6.1.-
   7,8-dihydroneopterin 3-triphosphate(4-) + Water => Dihydroneopterin monophosphate + proton + Diphosphate  (cytosol)
   MetaNetX MNXR1717

21. Dihydroneopterin monophosphate dephosphorylase (DNMPPA), EC 3.6.1.-
   Dihydroneopterin monophosphate + Water => Dihydroneopterin + hydrogenphosphate  (cytosol)
   MetaNetX MNXR1716

22. dihydroneopterin aldolase (DHNPA), EC 4.1.2.25
   Dihydroneopterin => 2-Amino-4-hydroxy-6-hydroxymethyl-7,8-dihydropteridine + glycolaldehyde  (cytosol)
   Genes: 1265661.3.2014_7.peg
   MetaNetX MNXR1567

23. 2-amino-4-hydroxy-6-hydroxymethyldihydropteridine diphosphokinase (HPPK), EC 2.7.6.3
   2-Amino-4-hydroxy-6-hydroxymethyl-7,8-dihydropteridine + ATP => 2-Amino-4-hydroxy-6-hydroxymethyl-7,8-dihydropteridine diphosphate + AMP + proton  (cytosol)
   Genes: 1265661.3.4345.peg
   MetaNetX MNXR55638

24. 5-Formethyltetrahydrofolate Cyclo-Ligase (FTHFCL), EC 6.3.3.2
   5-formyltetrahydrofolate(2-) + ATP => ADP + 5,10-Methenyltetrahydrofolate + hydrogenphosphate  (cytosol)
   Genes: (SA30_RS00740 or WP_006493293.1) or WP_001263741.1
   Rhea 10491; KEGG R02301; MetaNetX MNXR99668

25. GTP 7, 8-8, 9-Dihydrolase (r0120), EC 3.5.4.16
   GTP + Water => Formamidopyrimidine nucleoside triphosphate  (cytosol)
   Genes: SA30_RS02665
   MetaNetX MNXR2834

26. Formamidopyrimidine Nucleoside Triphosphate 7, 8-8, 9-Dihydrolase (r0775), EC 3.5.4.16
   Formamidopyrimidine nucleoside triphosphate + Water => 2,5-Diaminopyrimidine nucleoside triphosphate + Formate + proton  (cytosol)
   Genes: SA30_RS02665
   MetaNetX MNXR85297

27. GTP 7, 8-8, 9-Dihydrolase (r0777), EC 3.5.4.16
   2,5-Diaminopyrimidine nucleoside triphosphate => 2,5-Diamino-6-(5-triphosphoryl-3,4-trihydroxy-2-oxopentyl)- amino-4-oxopyrimidine  (cytosol)
   Genes: SA30_RS02665
   MetaNetX MNXR74388

28. 2-Amino-4-Hydroxy-6- (Erythro-1, 2, 3-Trihydroxypropyl) Dihydropteridine Triphosphate 7, 8-8, 9-Dihydrolase (r0708), EC 3.5.4.16
   7,8-dihydroneopterin 3-triphosphate(4-) + Water => 2,5-Diamino-6-(5-triphosphoryl-3,4-trihydroxy-2-oxopentyl)- amino-4-oxopyrimidine  (cytosol)
   Genes: SA30_RS02665
   MetaNetX MNXR74304

Genes: SA30_RS23515, WP_001285165.1, 1265661.3.4416.peg, 1265661.3.2788_22.peg, 1265661.3.3603_21.peg, 1265661.3.210.peg, SA30_RS06205, WP_000624379.1, 1265661.3.1267_12.peg, 1265661.3.840_11_19.peg, 1265661.3.2014_7.peg, WP_000764711.1, SA30_RS10195, WP_000445179.1, 1265661.3.2100.peg, WP_001028589.1, SA30_RS11100, SA30_RS04025, SA30_RS00740, WP_006493293.1, WP_001263741.1, SA30_RS13915, WP_001191152.1, WP_000972961.1, 1265661.3.4345.peg, SA30_RS19555, WP_000007508.1, SA30_RS05345, SA30_RS02665